# Microbial metabolism in diverse environments - Klebsiella pneumoniae subsp. pneumoniae HS11286 (part 1 of 3)
KEGG pathway kpm01120
Organism: Klebsiella pneumoniae subsp. pneumoniae HS11286 (Prokaryotes > Bacteria > Enterobacteria > Klebsiella)
Genes are placed on KEGG's reference pathway by orthology. The organism may not use every step.
Class: Pathway map

Pentose phosphate pathway (Pentose phosphate cycle) (module M00004, complete in this genome):
Step 1: beta-D-Glucose 6-phosphate <=> D-Glucono-1,5-lactone 6-phosphate. beta-D-Glucose 6-phosphate + NADP+ <=> D-Glucono-1,5-lactone 6-phosphate + NADPH + H+ (R02736, EC 1.1.1.363, 1.1.1.49). Catalysed by glucose-6-phosphate 1-dehydrogenase: KPHS_33870. Alternatively: beta-D-Glucose 6-phosphate + NAD+ <=> D-Glucono-1,5-lactone 6-phosphate + NADH + H+ (R10907, EC 1.1.1.363). Catalysed by glucose-6-phosphate 1-dehydrogenase: KPHS_33870.
Step 2: D-Glucono-1,5-lactone 6-phosphate <=> 6-Phospho-D-gluconate. D-Glucono-1,5-lactone 6-phosphate + H2O <=> 6-Phospho-D-gluconate (R02035, EC 3.1.1.31). Catalysed by 6-phosphogluconolactonase: KPHS_04860, KPHS_16050.
Step 3: 6-Phospho-D-gluconate <=> D-Ribulose 5-phosphate. 6-Phospho-D-gluconate + NADP+ <=> D-Ribulose 5-phosphate + CO2 + NADPH + H+ (R01528, EC 1.1.1.44). Catalysed by 6-phosphogluconate dehydrogenase: KPHS_35590. Alternatively: 6-Phospho-D-gluconate + NAD+ <=> D-Ribulose 5-phosphate + CO2 + NADH + H+ (R10221, EC 1.1.1.343). Catalysed by 6-phosphogluconate dehydrogenase: KPHS_35590.
Step 4: D-Ribulose 5-phosphate <=> D-Xylulose 5-phosphate (R01529, EC 5.1.3.1). Catalysed by ribulose-phosphate 3-epimerase: KPHS_49090.
Step 5: From the product of step 3: D-Ribulose 5-phosphate <=> D-Ribose 5-phosphate. D-Ribose 5-phosphate <=> D-Ribulose 5-phosphate (R01056, EC 5.3.1.6). Catalysed by ribose 5-phosphate isomerase A: KPHS_44140.
Step 6: D-Ribose 5-phosphate + D-Xylulose 5-phosphate <=> Sedoheptulose 7-phosphate + D-Glyceraldehyde 3-phosphate. Sedoheptulose 7-phosphate + D-Glyceraldehyde 3-phosphate <=> D-Ribose 5-phosphate + D-Xylulose 5-phosphate (R01641, EC 2.2.1.1). Catalysed by transketolase: KPHS_14340, KPHS_14350, KPHS_16570, KPHS_16590, KPHS_38690, KPHS_44230.
Step 7: Sedoheptulose 7-phosphate + D-Glyceraldehyde 3-phosphate <=> D-Erythrose 4-phosphate + D-Fructose 6-phosphate (R08575, EC 2.2.1.2). Catalysed by transaldolase: KPHS_07180, KPHS_38680.
Step 8: D-Erythrose 4-phosphate + D-Xylulose 5-phosphate <=> D-Fructose 6-phosphate + D-Glyceraldehyde 3-phosphate. D-Fructose 6-phosphate + D-Glyceraldehyde 3-phosphate <=> D-Erythrose 4-phosphate + D-Xylulose 5-phosphate (R01067, EC 2.2.1.1). Catalysed by transketolase: KPHS_14340, KPHS_14350, KPHS_16570, KPHS_16590, KPHS_38690, KPHS_44230.
Step 9: D-Fructose 6-phosphate <=> alpha-D-Glucose 6-phosphate. alpha-D-Glucose 6-phosphate <=> D-Fructose 6-phosphate (R13199, EC 5.3.1.9). Catalysed by glucose-6-phosphate isomerase: KPHS_02470.
Step 10: alpha-D-Glucose 6-phosphate <=> beta-D-Glucose 6-phosphate (R02739, EC 5.1.3.15, 5.3.1.9). Catalysed by glucose-6-phosphate 1-epimerase: KPHS_20790; glucose-6-phosphate isomerase: KPHS_02470.

Phenylacetate degradation, phenylaxetate => acetyl-CoA/succinyl-CoA (module M00878, complete in this genome):
Step 1: Phenylacetic acid <=> Phenylacetyl-CoA. ATP + Phenylacetic acid + CoA <=> AMP + Diphosphate + Phenylacetyl-CoA (R02539, EC 6.2.1.30). Catalysed by phenylacetate-CoA ligase: KPHS_23790.
Step 2: Phenylacetyl-CoA <=> 2-(1,2-Epoxy-1,2-dihydrophenyl)acetyl-CoA. Phenylacetyl-CoA + Oxygen + NADPH + H+ <=> 2-(1,2-Epoxy-1,2-dihydrophenyl)acetyl-CoA + H2O + NADP+ (R09838, EC 1.14.13.149). Catalysed by ring-1,2-phenylacetyl-CoA epoxidase subunit PaaA: KPHS_23690; ring-1,2-phenylacetyl-CoA epoxidase subunit PaaB: KPHS_23700; ring-1,2-phenylacetyl-CoA epoxidase subunit PaaC: KPHS_23710; ring-1,2-phenylacetyl-CoA epoxidase subunit PaaD: KPHS_23720; ring-1,2-phenylacetyl-CoA epoxidase subunit PaaE: KPHS_23730.
Step 3: 2-(1,2-Epoxy-1,2-dihydrophenyl)acetyl-CoA <=> 2-Oxepin-2(3H)-ylideneacetyl-CoA (R09837, EC 5.3.3.18). Catalysed by 2-(1,2-epoxy-1,2-dihydrophenyl)acetyl-CoA isomerase: KPHS_23750.
Step 4: 2-Oxepin-2(3H)-ylideneacetyl-CoA <=> 3-Oxo-5,6-dehydrosuberyl-CoA semialdehyde. 2-Oxepin-2(3H)-ylideneacetyl-CoA + H2O <=> 3-Oxo-5,6-dehydrosuberyl-CoA semialdehyde (R09836, EC 3.3.2.12). Catalysed by oxepin-CoA hydrolase / 3-oxo-5,6-dehydrosuberyl-CoA semialdehyde dehydrogenase: KPHS_23680.
Step 5: 3-Oxo-5,6-dehydrosuberyl-CoA semialdehyde <=> 3-Oxo-5,6-dehydrosuberyl-CoA. 3-Oxo-5,6-dehydrosuberyl-CoA semialdehyde + NADP+ + H2O <=> 3-Oxo-5,6-dehydrosuberyl-CoA + NADPH + H+ (R09820, EC 1.2.1.91). Catalysed by oxepin-CoA hydrolase / 3-oxo-5,6-dehydrosuberyl-CoA semialdehyde dehydrogenase: KPHS_23680.
Step 6: 3-Oxo-5,6-dehydrosuberyl-CoA <=> 5-Carboxy-2-pentenoyl-CoA. 3-Oxo-5,6-dehydrosuberyl-CoA + CoA <=> 5-Carboxy-2-pentenoyl-CoA + Acetyl-CoA (R09839, EC 2.3.1.223). Catalysed by 3-oxo-5,6-didehydrosuberyl-CoA/3-oxoadipyl-CoA thiolase: KPHS_23780; 2-(1,2-epoxy-1,2-dihydrophenyl)acetyl-CoA isomerase: KPHS_23750.
Step 7: 5-Carboxy-2-pentenoyl-CoA <=> (3S)-3-Hydroxyadipyl-CoA. 5-Carboxy-2-pentenoyl-CoA + H2O <=> (3S)-3-Hydroxyadipyl-CoA (R06942, EC 4.2.1.17). Catalysed by enoyl-CoA hydratase: KPHS_23740; 3-hydroxyacyl-CoA dehydrogenase / enoyl-CoA hydratase / 3-hydroxybutyryl-CoA epimerase: KPHS_37920; 3-hydroxyacyl-CoA dehydrogenase / enoyl-CoA hydratase / 3-hydroxybutyryl-CoA epimerase / enoyl-CoA isomerase: KPHS_01860.
Step 8: (3S)-3-Hydroxyadipyl-CoA <=> 3-Oxoadipyl-CoA. (3S)-3-Hydroxyadipyl-CoA + NAD+ <=> 3-Oxoadipyl-CoA + NADH + H+ (R06941, EC 1.1.1.157, 1.1.1.35). Catalysed by 3-hydroxybutyryl-CoA dehydrogenase: KPHS_23760, KPHS_30350; 3-hydroxyacyl-CoA dehydrogenase / enoyl-CoA hydratase / 3-hydroxybutyryl-CoA epimerase: KPHS_37920; 3-hydroxyacyl-CoA dehydrogenase / enoyl-CoA hydratase / 3-hydroxybutyryl-CoA epimerase / enoyl-CoA isomerase: KPHS_01860.
Step 9: 3-Oxoadipyl-CoA <=> Succinyl-CoA. Succinyl-CoA + Acetyl-CoA <=> CoA + 3-Oxoadipyl-CoA (R00829, EC 2.3.1.16, 2.3.1.174). Catalysed by acetyl-CoA acyltransferase: KPHS_01850, KPHS_37930; 3-oxo-5,6-didehydrosuberyl-CoA/3-oxoadipyl-CoA thiolase: KPHS_23780; 3-oxoadipyl-CoA thiolase: KPHS_24480.

Benzoate degradation, benzoate => catechol / methylbenzoate => methylcatechol (module M00551, complete in this genome):
Step 1: Benzoate <=> (1R,6S)-1,6-Dihydroxycyclohexa-2,4-diene-1-carboxylate. Benzoate + NADH + H+ + Oxygen <=> (1R,6S)-1,6-Dihydroxycyclohexa-2,4-diene-1-carboxylate + NAD+ (R05621, EC 1.14.12.10). Catalysed by benzoate/toluate 1,2-dioxygenase subunit alpha: KPHS_28420; benzoate/toluate 1,2-dioxygenase subunit beta: KPHS_28410; benzoate/toluate 1,2-dioxygenase reductase component: KPHS_28400.
Step 2: (1R,6S)-1,6-Dihydroxycyclohexa-2,4-diene-1-carboxylate <=> Catechol. (1R,6S)-1,6-Dihydroxycyclohexa-2,4-diene-1-carboxylate + NAD+ <=> Catechol + NADH + CO2 + H+ (R00813, EC 1.3.1.25). Catalysed by dihydroxycyclohexadiene carboxylate dehydrogenase: KPHS_28390.
Step 3: New starting compound: Toluate <=> cis-1,2-Dihydroxy-4-methylcyclohexa-3,5-diene-1-carboxylate. Toluate + Oxygen + NADH + H+ <=> cis-1,2-Dihydroxy-4-methylcyclohexa-3,5-diene-1-carboxylate + NAD+ (R05290, EC 1.14.12.-). Catalysed by benzoate/toluate 1,2-dioxygenase subunit alpha: KPHS_28420; benzoate/toluate 1,2-dioxygenase subunit beta: KPHS_28410; benzoate/toluate 1,2-dioxygenase reductase component: KPHS_28400.
Step 4: cis-1,2-Dihydroxy-4-methylcyclohexa-3,5-diene-1-carboxylate <=> 4-Methylcatechol. cis-1,2-Dihydroxy-4-methylcyclohexa-3,5-diene-1-carboxylate + NAD+ <=> 4-Methylcatechol + CO2 + NADH + H+ (R05292, EC 1.3.1.67). Catalysed by dihydroxycyclohexadiene carboxylate dehydrogenase: KPHS_28390.
Step 5: New starting compound: o-Toluate <=> 1,2-Dihydroxy-6-methylcyclohexa-3,5-dienecarboxylate. o-Toluate + Oxygen + NADH + H+ <=> 1,2-Dihydroxy-6-methylcyclohexa-3,5-dienecarboxylate + NAD+ (R05428, EC 1.14.12.-). Catalysed by benzoate/toluate 1,2-dioxygenase subunit alpha: KPHS_28420; benzoate/toluate 1,2-dioxygenase subunit beta: KPHS_28410; benzoate/toluate 1,2-dioxygenase reductase component: KPHS_28400.
Step 6: 1,2-Dihydroxy-6-methylcyclohexa-3,5-dienecarboxylate <=> 2,3-Dihydroxytoluene. 1,2-Dihydroxy-6-methylcyclohexa-3,5-dienecarboxylate + NAD+ <=> 2,3-Dihydroxytoluene + NADH + CO2 + H+ (R05314, EC 1.3.1.68). Catalysed by dihydroxycyclohexadiene carboxylate dehydrogenase: KPHS_28390.
Step 7: New starting compound: m-Methylbenzoate <=> 1,6-Dihydroxy-5-methylcyclohexa-2,4-dienecarboxylate. m-Methylbenzoate + NADH + Oxygen + H+ <=> 1,6-Dihydroxy-5-methylcyclohexa-2,4-dienecarboxylate + NAD+ (R05665, EC 1.14.12.-). Catalysed by benzoate/toluate 1,2-dioxygenase subunit alpha: KPHS_28420; benzoate/toluate 1,2-dioxygenase subunit beta: KPHS_28410; benzoate/toluate 1,2-dioxygenase reductase component: KPHS_28400.
Step 8: 1,6-Dihydroxy-5-methylcyclohexa-2,4-dienecarboxylate <=> 2,3-Dihydroxytoluene. 1,6-Dihydroxy-5-methylcyclohexa-2,4-dienecarboxylate + NAD+ <=> 2,3-Dihydroxytoluene + CO2 + NADH + H+ (R05309, EC 1.3.1.-). Catalysed by dihydroxycyclohexadiene carboxylate dehydrogenase: KPHS_28390.

Trans-cinnamate degradation, trans-cinnamate => acetyl-CoA (module M00545, complete in this genome):
Step 1: trans-Cinnamate <=> cis-3-(3-Carboxyethenyl)-3,5-cyclohexadiene-1,2-diol. trans-Cinnamate + Oxygen + NADH + H+ <=> cis-3-(3-Carboxyethenyl)-3,5-cyclohexadiene-1,2-diol + NAD+ (R06783, EC 1.14.12.19). Catalysed by 3-phenylpropionate/trans-cinnamate dioxygenase ferredoxin reductase component: KPHS_44330.
Step 2: cis-3-(3-Carboxyethenyl)-3,5-cyclohexadiene-1,2-diol <=> trans-2,3-Dihydroxycinnamate. Reaction R06785. No gene is listed for this step.
Step 3: From the substrate of step 1: trans-Cinnamate => trans-3-Hydroxycinnamate. Reaction R06781. No gene is listed for this step.
Step 4: trans-3-Hydroxycinnamate <=> trans-2,3-Dihydroxycinnamate. trans-3-Hydroxycinnamate + Oxygen + NADH + H+ <=> trans-2,3-Dihydroxycinnamate + H2O + NAD+ (R06787, EC 1.14.13.127). Catalysed by 3-(3-hydroxy-phenyl)propionate hydroxylase: KPHS_31050.
Step 5: trans-2,3-Dihydroxycinnamate <=> 2-Hydroxy-6-ketononatrienedioate. trans-2,3-Dihydroxycinnamate + Oxygen <=> 2-Hydroxy-6-ketononatrienedioate (R06788, EC 1.13.11.16). Catalysed by 2,3-dihydroxyphenylpropionate 1,2-dioxygenase: KPHS_31030, KPHS_31040.
Step 6: 2-Hydroxy-6-ketononatrienedioate <=> 2-Hydroxy-2,4-pentadienoate. 2-Hydroxy-6-ketononatrienedioate + H2O <=> 2-Hydroxy-2,4-pentadienoate + Fumarate (R06789, EC 3.7.1.14). Catalysed by 2-hydroxy-6-oxonona-2,4-dienedioate hydrolase: KPHS_31020.
Step 7: 2-Hydroxy-2,4-pentadienoate <=> 4-Hydroxy-2-oxopentanoate. 2-Hydroxy-2,4-pentadienoate + H2O <=> 4-Hydroxy-2-oxopentanoate (R02601, EC 4.2.1.80). Catalysed by 2-keto-4-pentenoate hydratase: KPHS_31010.
Step 8: 4-Hydroxy-2-oxopentanoate <=> Acetaldehyde. Acetaldehyde + Pyruvate <=> 4-Hydroxy-2-oxopentanoate (R00750, EC 4.1.3.39). Catalysed by 4-hydroxy 2-oxovalerate aldolase: KPHS_30990.
Step 9: Acetaldehyde <=> Acetyl-CoA. Acetaldehyde + CoA + NAD+ <=> Acetyl-CoA + NADH + H+ (R00228, EC 1.2.1.10). Catalysed by aldehyde dehydrogenase: KPHS_38590; acetaldehyde dehydrogenase / alcohol dehydrogenase: KPHS_31950; acetaldehyde dehydrogenase: KPHS_31000.

Lysine degradation, bacteria, L-lysine => succinate (module M00956, complete in this genome):
Step 1: L-Lysine <=> Cadaverine. L-Lysine <=> Cadaverine + CO2 (R00462, EC 4.1.1.18). Catalysed by lysine decarboxylase: KPHS_09330, KPHS_13090.
Step 2: Cadaverine <=> 5-Aminopentanal. Cadaverine + 2-Oxoglutarate <=> 5-Aminopentanal + L-Glutamate (R12214, EC 2.6.1.82). Catalysed by putrescine aminotransferase: KPHS_46340.
Step 3: 5-Aminopentanal <=> 5-Aminopentanoate. 5-Aminopentanal + NAD+ + H2O <=> 5-Aminopentanoate + NADH + H+ (R12215, EC 1.2.1.19). Catalysed by aminobutyraldehyde dehydrogenase: KPHS_28990.
Step 4: 5-Aminopentanoate <=> 5-Oxopentanoate. 5-Aminopentanoate + 2-Oxoglutarate <=> 5-Oxopentanoate + L-Glutamate (R02274, EC 2.6.1.48). Catalysed by 4-aminobutyrate aminotransferase / (S)-3-amino-2-methylpropionate transaminase / 5-aminovalerate transaminase: KPHS_09810.
Step 5: 5-Oxopentanoate <=> Glutarate. 5-Oxopentanoate + NAD+ + H2O <=> Glutarate + NADH + H+ (R02401, EC 1.2.1.20). Catalysed by succinate-semialdehyde dehydrogenase / glutarate-semialdehyde dehydrogenase: KPHS_06180, KPHS_09820, KPHS_18850.
Step 6: Glutarate + 2-Oxoglutarate <=> (S)-2-Hydroxyglutarate + Succinate. Glutarate + 2-Oxoglutarate + Oxygen <=> (S)-2-Hydroxyglutarate + Succinate + CO2 (R12216, EC 1.14.11.64). Catalysed by glutarate dioxygenase: KPHS_09840.
Step 7: (S)-2-Hydroxyglutarate <=> 2-Oxoglutarate. (S)-2-Hydroxyglutarate + Quinone <=> 2-Oxoglutarate + Hydroquinone (R12217, EC 1.1.5.13). Catalysed by (S)-2-hydroxyglutarate dehydrogenase: KPHS_09830.

Homoprotocatechuate degradation, homoprotocatechuate => 2-oxohept-3-enedioate (module M00533, complete in this genome):
Step 1: 3,4-Dihydroxyphenylacetate <=> 2-Hydroxy-5-carboxymethylmuconate semialdehyde. 3,4-Dihydroxyphenylacetate + Oxygen <=> 2-Hydroxy-5-carboxymethylmuconate semialdehyde (R03303, EC 1.13.11.15). Catalysed by 3,4-dihydroxyphenylacetate 2,3-dioxygenase: KPHS_06320.
Step 2: 2-Hydroxy-5-carboxymethylmuconate semialdehyde <=> 5-Carboxymethyl-2-hydroxymuconate. 2-Hydroxy-5-carboxymethylmuconate semialdehyde + NAD+ + H2O <=> 5-Carboxymethyl-2-hydroxymuconate + NADH + H+ (R04418, EC 1.2.1.60). Catalysed by 5-carboxymethyl-2-hydroxymuconic-semialdehyde dehydrogenase: KPHS_06330.
Step 3: 5-Carboxymethyl-2-hydroxymuconate <=> 5-Carboxy-2-oxohept-3-enedioate (R04379, EC 5.3.3.10). Catalysed by 5-carboxymethyl-2-hydroxymuconate isomerase: KPHS_06310.
Step 4: 5-Carboxy-2-oxohept-3-enedioate <=> 2-Hydroxyhepta-2,4-dienedioate. 5-Carboxy-2-oxohept-3-enedioate <=> 2-Hydroxyhepta-2,4-dienedioate + CO2 (R04380, EC 4.1.1.68). Catalysed by 5-oxopent-3-ene-1,2,5-tricarboxylate decarboxylase / 2-hydroxyhepta-2,4-diene-1,7-dioate isomerase: KPHS_06340, KPHS_06350.
Step 5: 2-Hydroxyhepta-2,4-dienedioate <=> 2-Oxohept-3-enedioate. 2-Oxohept-3-enedioate <=> 2-Hydroxyhepta-2,4-dienedioate (R04134, EC 5.3.3.-). Catalysed by 5-oxopent-3-ene-1,2,5-tricarboxylate decarboxylase / 2-hydroxyhepta-2,4-diene-1,7-dioate isomerase: KPHS_06340, KPHS_06350.

Ascorbate degradation, ascorbate => D-xylulose-5P (module M00550, complete in this genome):
Step 1: Ascorbate <=> L-Ascorbate 6-phosphate. Protein N(pi)-phospho-L-histidine + Ascorbate <=> Protein histidine + L-Ascorbate 6-phosphate (R07671, EC 2.7.1.194). Catalysed by ascorbate PTS system EIIA or EIIAB component: KPHS_00490, KPHS_04350, KPHS_10910, KPHS_26940; ascorbate PTS system EIIB component: KPHS_00450, KPHS_04340, KPHS_10900, KPHS_26930; ascorbate PTS system EIIC component: KPHS_00460, KPHS_04330, KPHS_10890, KPHS_26920.
Step 2: L-Ascorbate 6-phosphate <=> 3-Dehydro-L-gulonate 6-phosphate. L-Ascorbate 6-phosphate + H2O <=> 3-Dehydro-L-gulonate 6-phosphate (R07677, EC 3.1.1.-). Catalysed by L-ascorbate 6-phosphate lactonase: KPHS_04320.
Step 3: 3-Dehydro-L-gulonate 6-phosphate <=> L-Xylulose 5-phosphate. 3-Dehydro-L-gulonate 6-phosphate + H+ <=> L-Xylulose 5-phosphate + CO2 (R07125, EC 4.1.1.85). Catalysed by 3-dehydro-L-gulonate-6-phosphate decarboxylase: KPHS_04360.
Step 4: L-Xylulose 5-phosphate <=> L-Ribulose 5-phosphate. L-Ribulose 5-phosphate <=> L-Xylulose 5-phosphate (R03244, EC 5.1.3.22). Catalysed by L-ribulose-5-phosphate 3-epimerase: KPHS_04370.
Step 5: L-Ribulose 5-phosphate <=> D-Xylulose 5-phosphate (R05850, EC 5.1.3.4). Catalysed by L-ribulose-5-phosphate 4-epimerase: KPHS_04380, KPHS_07730.

Galacturonate degradation, bacteria, galacturonate => pyruvate + glyceraldehyde-3P (module M00631, complete in this genome):
Step 1: D-Galacturonate <=> D-Tagaturonate (R01983, EC 5.3.1.12). Catalysed by glucuronate isomerase: KPHS_46530.
Step 2: D-Tagaturonate <=> D-Altronate. D-Altronate + NAD+ <=> D-Tagaturonate + NADH + H+ (R02555, EC 1.1.1.58). Catalysed by tagaturonate reductase: KPHS_06540, KPHS_25700.
Step 3: D-Altronate <=> 2-Dehydro-3-deoxy-D-gluconate. D-Altronate <=> 2-Dehydro-3-deoxy-D-gluconate + H2O (R01540, EC 4.2.1.7). Catalysed by altronate hydrolase: KPHS_46520.
Step 4: 2-Dehydro-3-deoxy-D-gluconate <=> 2-Dehydro-3-deoxy-6-phospho-D-gluconate. ATP + 2-Dehydro-3-deoxy-D-gluconate <=> ADP + 2-Dehydro-3-deoxy-6-phospho-D-gluconate (R01541, EC 2.7.1.45). Catalysed by 2-dehydro-3-deoxygluconokinase: KPHS_50320, KPHS_50720.
Step 5: 2-Dehydro-3-deoxy-6-phospho-D-gluconate <=> Pyruvate + D-Glyceraldehyde 3-phosphate. 2-Dehydro-3-deoxy-6-phospho-D-gluconate <=> D-Glyceraldehyde 3-phosphate + Pyruvate (R05605, EC 4.1.2.14). Catalysed by 2-dehydro-3-deoxyphosphogluconate aldolase / (4S)-4-hydroxy-2-oxoglutarate aldolase: KPHS_33830.

Assimilatory sulfate reduction, sulfate => H2S (module M00176, complete in this genome):
Step 1: Sulfate <=> Adenylyl sulfate. ATP + Sulfate <=> Diphosphate + Adenylyl sulfate (R00529, EC 2.7.7.4). Catalysed by sulfate adenylyltransferase subunit 1: KPHS_41880; sulfate adenylyltransferase subunit 2: KPHS_41890.
Step 2: Adenylyl sulfate <=> 3'-Phosphoadenylyl sulfate. ATP + Adenylyl sulfate <=> ADP + 3'-Phosphoadenylyl sulfate (R00509, EC 2.7.1.25). Catalysed by adenylylsulfate kinase: KPHS_41870.
Step 3: 3'-Phosphoadenylyl sulfate <=> Sulfite. Thioredoxin + 3'-Phosphoadenylyl sulfate <=> Thioredoxin disulfide + Sulfite + Adenosine 3',5'-bisphosphate (R02021, EC 1.8.4.8). Catalysed by phosphoadenosine phosphosulfate reductase: KPHS_41920.
Step 4: Sulfite <=> Hydrogen sulfide. Hydrogen sulfide + 3 NADP+ + 3 H2O <=> Sulfite + 3 NADPH + 3 H+ (R00858, EC 1.8.1.2). Catalysed by sulfite reductase (NADPH) flavoprotein alpha-component: KPHS_41940; sulfite reductase (NADPH) hemoprotein beta-component: KPHS_41930.

Catechol ortho-cleavage, catechol => 3-oxoadipate (module M00568, complete in this genome):
Step 1: Catechol <=> cis,cis-Muconate. Catechol + Oxygen <=> cis,cis-Muconate (R00817, EC 1.13.11.1). Catalysed by catechol 1,2-dioxygenase: KPHS_28430.
Step 2: cis,cis-Muconate <=> (S)-5-Oxo-2,5-dihydrofuran-2-acetate (R06989, EC 5.5.1.1). Catalysed by muconate cycloisomerase: KPHS_28450.
Step 3: (S)-5-Oxo-2,5-dihydrofuran-2-acetate <=> 2-Oxo-2,3-dihydrofuran-5-acetate (R06990, EC 5.3.3.4). Catalysed by muconolactone D-isomerase: KPHS_28440.
Step 4: 2-Oxo-2,3-dihydrofuran-5-acetate <=> 3-Oxoadipate. 2-Oxo-2,3-dihydrofuran-5-acetate + H2O <=> 3-Oxoadipate (R02991, EC 3.1.1.24). Catalysed by 3-oxoadipate enol-lactonase: KPHS_24500.

Assimilatory nitrate reduction, nitrate => ammonia (module M00531, complete in this genome):
Step 1: Nitrate <=> Nitrite. Nitrite + Acceptor + H2O <=> Nitrate + Reduced acceptor (R00798, EC 1.7.99.-). Catalysed by nitrate reductase / nitrite oxidoreductase, alpha subunit: KPHS_28500, KPHS_32090; nitrate reductase / nitrite oxidoreductase, beta subunit: KPHS_28520, KPHS_32080; assimilatory nitrate reductase catalytic subunit: KPHS_32150; nitrate reductase gamma subunit: KPHS_28540, KPHS_32060.
Step 2: Nitrite <=> Ammonia. Ammonia + 3 NAD+ + 2 H2O <=> Nitrite + 3 NADH + 3 H+ (R00787, EC 1.7.1.15, 1.7.1.4). Catalysed by nitrite reductase [NAD(P)H]: KPHS_32160, KPHS_32170; nitrite reductase (NADH) large subunit: KPHS_49040; nitrite reductase (NADH) small subunit: KPHS_49050. Alternatively: Ammonia + 3 NADP+ + 2 H2O <=> Nitrite + 3 NADPH + 3 H+ (R00789, EC 1.7.1.4). Catalysed by nitrite reductase [NAD(P)H]: KPHS_32160, KPHS_32170.

Phosphate acetyltransferase-acetate kinase pathway, acetyl-CoA => acetate (module M00579, complete in this genome):
Step 1: Acetyl-CoA <=> Acetyl phosphate. Acetyl-CoA + Orthophosphate <=> CoA + Acetyl phosphate (R00230, EC 2.3.1.8). Catalysed by phosphate acetyltransferase: KPHS_37550.
Step 2: Acetyl phosphate <=> Acetate. ATP + Acetate <=> ADP + Acetyl phosphate (R00315, EC 2.7.2.1). Catalysed by acetate kinase: KPHS_37540.

CAM (Crassulacean acid metabolism), dark (module M00168, complete in this genome):
Step 1: Phosphoenolpyruvate + CO2 <=> Oxaloacetate. Orthophosphate + Oxaloacetate <=> H2O + Phosphoenolpyruvate + CO2 (R00345, EC 4.1.1.31). Catalysed by phosphoenolpyruvate carboxylase: KPHS_00980.
Step 2: Oxaloacetate <=> (S)-Malate. (S)-Malate + NAD+ <=> Oxaloacetate + NADH + H+ (R00342, EC 1.1.1.37). Catalysed by malate dehydrogenase: KPHS_47750.

Reductive pentose phosphate cycle (Calvin cycle) (module M00165, partly present):
Step 1: CO2 + D-Ribulose 1,5-bisphosphate <=> 3-Phospho-D-glycerate. Reaction R00024. No gene is listed for this step.
Step 2: 3-Phospho-D-glycerate <=> 3-Phospho-D-glyceroyl phosphate. ATP + 3-Phospho-D-glycerate <=> ADP + 3-Phospho-D-glyceroyl phosphate (R01512, EC 2.7.2.3). Catalysed by phosphoglycerate kinase: KPHS_44210.
Step 3: 3-Phospho-D-glyceroyl phosphate <=> D-Glyceraldehyde 3-phosphate. D-Glyceraldehyde 3-phosphate + Orthophosphate + NAD+ <=> 3-Phospho-D-glyceroyl phosphate + NADH + H+ (R01061, EC 1.2.1.12). Catalysed by glyceraldehyde 3-phosphate dehydrogenase (phosphorylating): KPHS_20800, KPHS_24060, KPHS_26520.
Step 4: D-Glyceraldehyde 3-phosphate <=> Glycerone phosphate (R01015, EC 5.3.1.1). Catalysed by triosephosphate isomerase (TIM): KPHS_51710.
Step 5: D-Glyceraldehyde 3-phosphate + Glycerone phosphate <=> D-Fructose 1,6-bisphosphate. D-Fructose 1,6-bisphosphate <=> Glycerone phosphate + D-Glyceraldehyde 3-phosphate (R01068, EC 4.1.2.13). Catalysed by fructose-bisphosphate aldolase, class II: KPHS_00470, KPHS_10870, KPHS_44200; fructose-bisphosphate aldolase, class I: KPHS_36090.
Step 6: D-Fructose 1,6-bisphosphate <=> D-Fructose 6-phosphate. D-Fructose 1,6-bisphosphate + H2O <=> D-Fructose 6-phosphate + Orthophosphate (R00762, EC 3.1.3.11). Catalysed by fructose-1,6-bisphosphatase II: KPHS_51670; fructose-1,6-bisphosphatase I: KPHS_04690.
Step 7: D-Fructose 6-phosphate + D-Glyceraldehyde 3-phosphate <=> D-Erythrose 4-phosphate + D-Xylulose 5-phosphate. Reaction R01067 (KPHS_14340, KPHS_14350, KPHS_16570, KPHS_16590, KPHS_38690, KPHS_44230), as in step 8 of module M00004.
Step 8: D-Erythrose 4-phosphate + Glycerone phosphate <=> Sedoheptulose 1,7-bisphosphate. Sedoheptulose 1,7-bisphosphate <=> Glycerone phosphate + D-Erythrose 4-phosphate (R01829, EC 4.1.2.13). Catalysed by fructose-bisphosphate aldolase, class II: KPHS_00470, KPHS_10870, KPHS_44200; fructose-bisphosphate aldolase, class I: KPHS_36090.
Step 9: From the product of step 7: D-Erythrose 4-phosphate + D-Fructose 6-phosphate <=> Sedoheptulose 7-phosphate + D-Glyceraldehyde 3-phosphate. Reaction R08575 (KPHS_07180, KPHS_38680), as in step 7 of module M00004.
Step 10: From the product of step 8: Sedoheptulose 1,7-bisphosphate <=> Sedoheptulose 7-phosphate. Reaction R01845. No gene is listed for this step.
Step 11: Sedoheptulose 7-phosphate + D-Glyceraldehyde 3-phosphate <=> D-Ribose 5-phosphate + D-Xylulose 5-phosphate. Reaction R01641 (KPHS_14340, KPHS_14350, KPHS_16570, KPHS_16590, KPHS_38690, KPHS_44230), as in step 6 of module M00004.
Step 12: D-Ribose 5-phosphate <=> D-Ribulose 5-phosphate. Reaction R01056 (KPHS_44140), as in step 5 of module M00004.
Step 13: From the product of step 11: D-Xylulose 5-phosphate <=> D-Ribulose 5-phosphate. Reaction R01529 (KPHS_49090), as in step 4 of module M00004.
Step 14: D-Ribulose 5-phosphate <=> D-Ribulose 1,5-bisphosphate. ATP + D-Ribulose 5-phosphate <=> ADP + D-Ribulose 1,5-bisphosphate (R01523, EC 2.7.1.19). Catalysed by phosphoribulokinase: KPHS_48920.

Reductive citrate cycle (Arnon-Buchanan cycle) (module M00173, partly present):
Step 1: Acetyl-CoA <=> Pyruvate. 2 Reduced ferredoxin + Acetyl-CoA + CO2 + 2 H+ <=> 2 Oxidized ferredoxin + Pyruvate + CoA (R01196, EC 1.2.7.1). Catalysed by pyruvate-ferredoxin/flavodoxin oxidoreductase: KPHS_23530. Alternatively: Pyruvate + CoA + Oxidized flavodoxin <=> Acetyl-CoA + CO2 + Reduced flavodoxin (R10866, EC 1.2.8.1). Catalysed by pyruvate-ferredoxin/flavodoxin oxidoreductase: KPHS_23530.
Step 2: Pyruvate <=> Phosphoenolpyruvate. ATP + Pyruvate + H2O <=> AMP + Phosphoenolpyruvate + Orthophosphate (R00199, EC 2.7.9.2). Catalysed by pyruvate, water dikinase: KPHS_31520.
Step 3: Phosphoenolpyruvate <=> Oxaloacetate. Reaction R00345 (KPHS_00980), as in step 1 of module M00168.
Step 4: Oxaloacetate <=> (S)-Malate. Reaction R00342 (KPHS_47750), as in step 2 of module M00168.
Step 5: (S)-Malate <=> Fumarate. (S)-Malate <=> Fumarate + H2O (R01082, EC 4.2.1.2). Catalysed by fumarate hydratase D: KPHS_31150; fumarate hydratase, class I: KPHS_24200, KPHS_24530; fumarate hydratase, class II: KPHS_24210.
Step 6: Fumarate <=> Succinate. Quinone + Succinate <=> Hydroquinone + Fumarate (R02164, EC 1.3.5.1). Catalysed by succinate dehydrogenase flavoprotein subunit: KPHS_15660; succinate dehydrogenase iron-sulfur subunit: KPHS_15680; succinate dehydrogenase cytochrome b subunit: KPHS_15640; succinate dehydrogenase membrane anchor subunit: KPHS_15650; succinate dehydrogenase flavoprotein subunit: KPHS_04000; succinate dehydrogenase iron-sulfur subunit: KPHS_03990; succinate dehydrogenase subunit C: KPHS_03980; succinate dehydrogenase subunit D: KPHS_03970.
Step 7: Succinate <=> Succinyl-CoA. ATP + Succinate + CoA <=> ADP + Orthophosphate + Succinyl-CoA (R00405, EC 6.2.1.5). Catalysed by succinyl-CoA synthetase alpha subunit: KPHS_15720; succinyl-CoA synthetase beta subunit: KPHS_15710.
Step 8: Succinyl-CoA <=> 2-Oxoglutarate. Reaction R01197. No gene is listed for this step.
Step 9: 2-Oxoglutarate <=> Isocitrate. Isocitrate + NADP+ <=> 2-Oxoglutarate + CO2 + NADPH + H+ (R00267, EC 1.1.1.42). Catalysed by isocitrate dehydrogenase: KPHS_20210.
Step 10: Isocitrate <=> cis-Aconitate. Isocitrate <=> cis-Aconitate + H2O (R01900, EC 4.2.1.3). Catalysed by aconitate hydratase: KPHS_21790; aconitate hydratase 2 / 2-methylisocitrate dehydratase: KPHS_08450.
Step 11: cis-Aconitate <=> Citrate. Citrate <=> cis-Aconitate + H2O (R01325, EC 4.2.1.3). Catalysed by aconitate hydratase: KPHS_21790; aconitate hydratase 2 / 2-methylisocitrate dehydratase: KPHS_08450.
Step 12: Citrate <=> (3S)-Citryl-CoA. Reaction R01322. No gene is listed for this step.
Step 13: (3S)-Citryl-CoA <=> Oxaloacetate + Acetyl-CoA. Reaction R00354. No gene is listed for this step.

Lysine degradation, bacteria, L-lysine => glutarate => succinate/acetyl-CoA (module M00957, partly present):
Step 1: L-Lysine <=> 5-Aminopentanamide. Reaction R00449. No gene is listed for this step.
Step 2: 5-Aminopentanamide <=> 5-Aminopentanoate. Reaction R02273. No gene is listed for this step.
Step 3: 5-Aminopentanoate <=> 5-Oxopentanoate. Reaction R02274 (KPHS_09810), as in step 4 of module M00956.
Step 4: 5-Oxopentanoate <=> Glutarate. Reaction R02401 (KPHS_06180, KPHS_09820, KPHS_18850), as in step 5 of module M00956.
Step 5: Glutarate + 2-Oxoglutarate <=> (S)-2-Hydroxyglutarate + Succinate. Reaction R12216 (KPHS_09840), as in step 6 of module M00956.
Step 6: (S)-2-Hydroxyglutarate <=> 2-Oxoglutarate. Reaction R12217 (KPHS_09830), as in step 7 of module M00956.
Step 7: From the product of step 4: Glutarate <=> Glutaryl-CoA. Reaction R13035. No gene is listed for this step.
Step 8: Glutaryl-CoA <=> Crotonoyl-CoA. Reaction R02488. No gene is listed for this step.
Step 9: Crotonoyl-CoA <=> (S)-3-Hydroxybutanoyl-CoA. (S)-3-Hydroxybutanoyl-CoA <=> Crotonoyl-CoA + H2O (R03026, EC 4.2.1.17). Catalysed by enoyl-CoA hydratase: KPHS_23740; 3-hydroxyacyl-CoA dehydrogenase / enoyl-CoA hydratase / 3-hydroxybutyryl-CoA epimerase: KPHS_37920; 3-hydroxyacyl-CoA dehydrogenase / enoyl-CoA hydratase / 3-hydroxybutyryl-CoA epimerase / enoyl-CoA isomerase: KPHS_01860.
Step 10: (S)-3-Hydroxybutanoyl-CoA <=> Acetoacetyl-CoA. (S)-3-Hydroxybutanoyl-CoA + NAD+ <=> Acetoacetyl-CoA + NADH + H+ (R01975, EC 1.1.1.35). Catalysed by 3-hydroxyacyl-CoA dehydrogenase / enoyl-CoA hydratase / 3-hydroxybutyryl-CoA epimerase: KPHS_37920; 3-hydroxyacyl-CoA dehydrogenase / enoyl-CoA hydratase / 3-hydroxybutyryl-CoA epimerase / enoyl-CoA isomerase: KPHS_01860.
Step 11: Acetoacetyl-CoA <=> Acetyl-CoA. 2 Acetyl-CoA <=> CoA + Acetoacetyl-CoA (R00238, EC 2.3.1.16, 2.3.1.9). Catalysed by acetyl-CoA C-acetyltransferase: KPHS_26340, KPHS_30330, KPHS_43350; acetyl-CoA acyltransferase: KPHS_01850, KPHS_37930.

Formaldehyde assimilation, serine pathway (module M00346, partly present):
Step 1: Glycine <=> L-Serine. 5,10-Methylenetetrahydrofolate + Glycine + H2O <=> Tetrahydrofolate + L-Serine (R00945, EC 2.1.2.1). Catalysed by glycine hydroxymethyltransferase: KPHS_39470.
Step 2: L-Serine <=> Hydroxypyruvate. Reaction R00588. No gene is listed for this step.
Step 3: Hydroxypyruvate <=> D-Glycerate. D-Glycerate + NAD+ <=> Hydroxypyruvate + NADH + H+ (R01388, EC 1.1.1.81). Catalysed by glyoxylate/hydroxypyruvate/2-ketogluconate reductase: KPHS_50740; glyoxylate/hydroxypyruvate reductase: KPHS_19320.
Step 4: D-Glycerate <=> 2-Phospho-D-glycerate. D-Glycerate + ATP <=> 2-Phospho-D-glycerate + ADP (R08572, EC 2.7.1.165). Catalysed by glycerate 2-kinase: KPHS_26290, KPHS_42060, KPHS_46710; glycerate 2-kinase: KPHS_21580.
Step 5: 2-Phospho-D-glycerate <=> Phosphoenolpyruvate. 2-Phospho-D-glycerate <=> Phosphoenolpyruvate + H2O (R00658, EC 4.2.1.11). Catalysed by enolase 1/2/3: KPHS_42000.
Step 6: Phosphoenolpyruvate <=> Oxaloacetate. Reaction R00345 (KPHS_00980), as in step 1 of module M00168.
Step 7: Oxaloacetate <=> (S)-Malate. Reaction R00342 (KPHS_47750), as in step 2 of module M00168.
